Heme Biosynthesis in Saccharomyces cerevisiae S288C
Subsystem of Results_151012_glucose_0.25_iMM904_NADcorrected_1127_FTHFLm_YPD_g_m_n_c (tlawrence3/Tasmanian-Devil), a genome-scale metabolic model of Saccharomyces cerevisiae S288C. It holds 4 reactions and 2 genes.
The model file names no subsystems; reactions are grouped by the subsystem or pathway that their identifiers have in BiGG, VMH, KEGG or MetaCyc, so a group may be only a fragment of its pathway.

- 5 Amino 4 oxopentanoate [cytosol] ⇌ 5 Amino 4 oxopentanoate [mitochondrion]. 5 Aminolevulinate mitochondrial transport, no gene assigned.
- Protoporphyrinogen_IX [cytosol] ⇌ Protoporphyrinogen_IX [mitochondrion]. Protoporphyrinogen IX mitochondrial transport, no gene assigned.
- 2 Protoporphyrinogen_IX → 2 Protoporphyrin in the mitochondrion. Protoporphyrinogen oxidase  mitochondrial (EC 1.3.3.4), encoded by HEM14.
- Protoporphyrin → Protoheme in the mitochondrion. Ferrochelatase  mitochondrial (EC 4.99.1.1), encoded by HEM15.

Genes: HEM15, HEM14